Pathway: Biosynthesis of amino acids - Vibrio parahaemolyticus UCM-V493
KEGG pathway vph01230
Organism: Vibrio parahaemolyticus UCM-V493 (Prokaryotes > Bacteria > other Gammaproteobacteria > Vibrio)
Genes are placed on KEGG's reference pathway by orthology. The organism may not use every step.
Class: Pathway map

This map presents a modular architecture of the biosynthesis pathways of twenty amino acids, which may be viewed as consisting of the core part and its extensions. The core part is the KEGG module for conversion of three-carbon compounds from glyceraldehyde-3P to pyruvate, together with the pathways around serine and glycine. This KEGG module is the most conserved one in the KEGG MODULE database and is found in almost all the completely sequenced genomes. The extensions are the pathways containing the reaction modules RM001, RM033, RM032, and RM002 for biosynthesis of branched-chain amino acids (left) and basic amino acids (bottom), and the pathways for biosynthesis of histidine and aromatic amino acids (top right). It is interesting to note that the so-called essential amino acids that cannot be synthesized in human and other organisms generally appear in these extensions. Furthermore, the bottom extension of basic amino acids appears to be most divergent containing multiple pathways for lysine biosynthesis and multiple gene sets for arginine biosynthesis.

[Valine/isoleucine biosynthesis, pyruvate => valine / 2-oxobutanoate => isoleucine (module M00019, complete in this genome)]
(1) Pyruvate => (S)-2-Acetolactate. (S)-2-Acetolactate + CO2 <=> 2 Pyruvate (R00226, EC 2.2.1.6). Catalysed by acetolactate synthase I/II/III large subunit: VPUCM_0373, VPUCM_3140; acetolactate synthase I/III small subunit: VPUCM_0374; acetolactate synthase II small subunit: VPUCM_3141.
(2) (S)-2-Acetolactate <=> 3-Hydroxy-3-methyl-2-oxobutanoic acid (R05071, EC 1.1.1.86). Catalysed by ketol-acid reductoisomerase: VPUCM_0036.
(3) 3-Hydroxy-3-methyl-2-oxobutanoic acid => (R)-2,3-Dihydroxy-3-methylbutanoate. (R)-2,3-Dihydroxy-3-methylbutanoate + NADP+ <=> 3-Hydroxy-3-methyl-2-oxobutanoic acid + NADPH + H+ (R04440, EC 1.1.1.86). Catalysed by ketol-acid reductoisomerase: VPUCM_0036.
* Alternative to steps 2-3: (S)-2-Acetolactate => (R)-2,3-Dihydroxy-3-methylbutanoate. (R)-2,3-Dihydroxy-3-methylbutanoate + NADP+ <=> (S)-2-Acetolactate + NADPH + H+ (R04439, EC 1.1.1.86). Catalysed by ketol-acid reductoisomerase: VPUCM_0036.
(4) (R)-2,3-Dihydroxy-3-methylbutanoate => 3-Methyl-2-oxobutanoic acid. (R)-2,3-Dihydroxy-3-methylbutanoate <=> 3-Methyl-2-oxobutanoic acid + H2O (R04441, EC 4.2.1.9). Catalysed by dihydroxy-acid dehydratase: VPUCM_3143.
(5) 3-Methyl-2-oxobutanoic acid <=> L-Valine. L-Valine + 2-Oxoglutarate <=> 3-Methyl-2-oxobutanoic acid + L-Glutamate (R01214, EC 2.6.1.42). Catalysed by branched-chain amino acid aminotransferase: VPUCM_3142.
(6) New starting compound: 2-Oxobutanoate => (S)-2-Aceto-2-hydroxybutanoate. Pyruvate + 2-Oxobutanoate <=> (S)-2-Aceto-2-hydroxybutanoate + CO2 (R08648, EC 2.2.1.6). Catalysed by acetolactate synthase I/II/III large subunit: VPUCM_0373, VPUCM_3140; acetolactate synthase I/III small subunit: VPUCM_0374; acetolactate synthase II small subunit: VPUCM_3141.
(7) (S)-2-Aceto-2-hydroxybutanoate <=> (R)-3-Hydroxy-3-methyl-2-oxopentanoate (R05069, EC 1.1.1.86). Catalysed by ketol-acid reductoisomerase: VPUCM_0036.
(8) (R)-3-Hydroxy-3-methyl-2-oxopentanoate => (R)-2,3-Dihydroxy-3-methylpentanoate. (R)-2,3-Dihydroxy-3-methylpentanoate + NADP+ <=> (R)-3-Hydroxy-3-methyl-2-oxopentanoate + NADPH + H+ (R05068, EC 1.1.1.86). Catalysed by ketol-acid reductoisomerase: VPUCM_0036.
(9) (R)-2,3-Dihydroxy-3-methylpentanoate => (S)-3-Methyl-2-oxopentanoic acid. (R)-2,3-Dihydroxy-3-methylpentanoate <=> (S)-3-Methyl-2-oxopentanoic acid + H2O (R05070, EC 4.2.1.9). Catalysed by dihydroxy-acid dehydratase: VPUCM_3143.
(10) (S)-3-Methyl-2-oxopentanoic acid <=> L-Isoleucine. L-Isoleucine + 2-Oxoglutarate <=> (S)-3-Methyl-2-oxopentanoic acid + L-Glutamate (R02199, EC 2.6.1.42). Catalysed by branched-chain amino acid aminotransferase: VPUCM_3142.

[Lysine biosynthesis, succinyl-DAP pathway, aspartate => lysine (module M00016, complete in this genome)]
(1) L-Aspartate => 4-Phospho-L-aspartate. ATP + L-Aspartate <=> ADP + 4-Phospho-L-aspartate (R00480, EC 2.7.2.4). Catalysed by aspartate kinase: VPUCM_1800, VPUCM_2634, VPUCM_2820; bifunctional aspartokinase / homoserine dehydrogenase 1: VPUCM_0485; bifunctional aspartokinase / homoserine dehydrogenase 2: VPUCM_2866.
(2) 4-Phospho-L-aspartate => L-Aspartate 4-semialdehyde. L-Aspartate 4-semialdehyde + Orthophosphate + NADP+ <=> 4-Phospho-L-aspartate + NADPH + H+ (R02291, EC 1.2.1.11). Catalysed by aspartate-semialdehyde dehydrogenase: VPUCM_2227, VPUCM_2281.
(3) L-Aspartate 4-semialdehyde => (2S,4S)-4-Hydroxy-2,3,4,5-tetrahydrodipicolinate. L-Aspartate 4-semialdehyde + Pyruvate <=> (2S,4S)-4-Hydroxy-2,3,4,5-tetrahydrodipicolinate + H2O (R10147, EC 4.3.3.7). Catalysed by 4-hydroxy-tetrahydrodipicolinate synthase: VPUCM_2359.
(4) (2S,4S)-4-Hydroxy-2,3,4,5-tetrahydrodipicolinate => 2,3,4,5-Tetrahydrodipicolinate. 2,3,4,5-Tetrahydrodipicolinate + NAD+ + H2O <=> (2S,4S)-4-Hydroxy-2,3,4,5-tetrahydrodipicolinate + NADH + H+ (R04198, EC 1.17.1.8). Catalysed by 4-hydroxy-tetrahydrodipicolinate reductase: VPUCM_0460. Alternatively: 2,3,4,5-Tetrahydrodipicolinate + NADP+ + H2O <=> (2S,4S)-4-Hydroxy-2,3,4,5-tetrahydrodipicolinate + NADPH + H+ (R04199, EC 1.17.1.8). Catalysed by 4-hydroxy-tetrahydrodipicolinate reductase: VPUCM_0460.
(5) 2,3,4,5-Tetrahydrodipicolinate => N-Succinyl-2-L-amino-6-oxoheptanedioate. Succinyl-CoA + 2,3,4,5-Tetrahydrodipicolinate + H2O <=> CoA + N-Succinyl-2-L-amino-6-oxoheptanedioate (R04365, EC 2.3.1.117). Catalysed by 2,3,4,5-tetrahydropyridine-2,6-dicarboxylate N-succinyltransferase: VPUCM_0859.
(6) N-Succinyl-2-L-amino-6-oxoheptanedioate => N-Succinyl-LL-2,6-diaminoheptanedioate. N-Succinyl-LL-2,6-diaminoheptanedioate + 2-Oxoglutarate <=> N-Succinyl-2-L-amino-6-oxoheptanedioate + L-Glutamate (R04475, EC 2.6.1.17). Catalysed by acetylornithine/N-succinyldiaminopimelate aminotransferase: VPUCM_2896.
(7) N-Succinyl-LL-2,6-diaminoheptanedioate => LL-2,6-Diaminoheptanedioate. N-Succinyl-LL-2,6-diaminoheptanedioate + H2O <=> Succinate + LL-2,6-Diaminoheptanedioate (R02734, EC 3.5.1.18). Catalysed by succinyl-diaminopimelate desuccinylase: VPUCM_2355.
(8) LL-2,6-Diaminoheptanedioate <=> meso-2,6-Diaminoheptanedioate (R02735, EC 5.1.1.7). Catalysed by diaminopimelate epimerase: VPUCM_3067.
(9) meso-2,6-Diaminoheptanedioate => L-Lysine. meso-2,6-Diaminoheptanedioate <=> L-Lysine + CO2 (R00451, EC 4.1.1.20). Catalysed by diaminopimelate decarboxylase: VPUCM_3068.

[Methionine biosynthesis, aspartate => homoserine => methionine (module M00017, complete in this genome)]
(1) L-Aspartate => 4-Phospho-L-aspartate. Reaction R00480 (VPUCM_1800, VPUCM_2634, VPUCM_2820, VPUCM_0485, VPUCM_2866), as in step 1 of module M00016.
(2) 4-Phospho-L-aspartate => L-Aspartate 4-semialdehyde. Reaction R02291 (VPUCM_2227, VPUCM_2281), as in step 2 of module M00016.
(3) L-Aspartate 4-semialdehyde => L-Homoserine. L-Homoserine + NAD+ <=> L-Aspartate 4-semialdehyde + NADH + H+ (R01773, EC 1.1.1.3). Catalysed by bifunctional aspartokinase / homoserine dehydrogenase 1: VPUCM_0485; bifunctional aspartokinase / homoserine dehydrogenase 2: VPUCM_2866. Alternatively: L-Homoserine + NADP+ <=> L-Aspartate 4-semialdehyde + NADPH + H+ (R01775, EC 1.1.1.3). Catalysed by bifunctional aspartokinase / homoserine dehydrogenase 1: VPUCM_0485; bifunctional aspartokinase / homoserine dehydrogenase 2: VPUCM_2866.
(4) L-Homoserine => O-Succinyl-L-homoserine. Succinyl-CoA + L-Homoserine <=> CoA + O-Succinyl-L-homoserine (R01777, EC 2.3.1.46). Catalysed by homoserine O-succinyltransferase/O-acetyltransferase: VPUCM_1830.
(5) O-Succinyl-L-homoserine => L-Cystathionine. O-Succinyl-L-homoserine + L-Cysteine <=> L-Cystathionine + Succinate (R03260, EC 2.5.1.48). Catalysed by cystathionine gamma-synthase: VPUCM_2867.
(6) From the product of step 3: L-Homoserine => O-Phospho-L-homoserine. ATP + L-Homoserine <=> ADP + O-Phospho-L-homoserine (R01771, EC 2.7.1.39). Catalysed by homoserine kinase: VPUCM_0486.
(7) O-Phospho-L-homoserine => L-Cystathionine. Reaction R13363. No gene is listed for this step.
(8) L-Cystathionine => L-Homocysteine. L-Cystathionine + H2O <=> L-Homocysteine + Ammonia + Pyruvate (R01286, EC 4.4.1.13). Catalysed by cysteine-S-conjugate beta-lyase: VPUCM_2033.
(9) L-Homocysteine => L-Methionine. 5-Methyltetrahydrofolate + L-Homocysteine <=> Tetrahydrofolate + L-Methionine (R00946, EC 2.1.1.13). Catalysed by 5-methyltetrahydrofolate--homocysteine methyltransferase: VPUCM_2821. Alternatively: 5-Methyltetrahydropteroyltri-L-glutamate + L-Homocysteine <=> Tetrahydropteroyltri-L-glutamate + L-Methionine (R04405, EC 2.1.1.14). Catalysed by 5-methyltetrahydropteroyltriglutamate--homocysteine methyltransferase: VPUCM_1246, VPUCM_2064.

[Histidine biosynthesis, PRPP => histidine (module M00026, complete in this genome)]
(1) 5-Phospho-alpha-D-ribose 1-diphosphate => 1-(5-Phospho-D-ribosyl)-ATP. 1-(5-Phospho-D-ribosyl)-ATP + Diphosphate <=> ATP + 5-Phospho-alpha-D-ribose 1-diphosphate (R01071, EC 2.4.2.17). Catalysed by ATP phosphoribosyltransferase: VPUCM_1215.
(2) 1-(5-Phospho-D-ribosyl)-ATP => Phosphoribosyl-AMP. 1-(5-Phospho-D-ribosyl)-ATP + H2O <=> Phosphoribosyl-AMP + Diphosphate (R04035, EC 3.6.1.31). Catalysed by phosphoribosyl-AMP cyclohydrolase / phosphoribosyl-ATP pyrophosphohydrolase: VPUCM_1222.
(3) Phosphoribosyl-AMP => 5-(5-Phospho-D-ribosylaminoformimino)-1-(5-phosphoribosyl)-imidazole-4-carboxamide. Phosphoribosyl-AMP + H2O <=> 5-(5-Phospho-D-ribosylaminoformimino)-1-(5-phosphoribosyl)-imidazole-4-carboxamide (R04037, EC 3.5.4.19). Catalysed by phosphoribosyl-AMP cyclohydrolase / phosphoribosyl-ATP pyrophosphohydrolase: VPUCM_1222.
(4) 5-(5-Phospho-D-ribosylaminoformimino)-1-(5-phosphoribosyl)-imidazole-4-carboxamide <=> N-(5'-Phospho-D-1'-ribulosylformimino)-5-amino-1-(5''-phospho-D-ribosyl)-4-imidazolecarboxamide (R04640, EC 5.3.1.16). Catalysed by phosphoribosylformimino-5-aminoimidazole carboxamide ribotide isomerase: VPUCM_1220.
(5) N-(5'-Phospho-D-1'-ribulosylformimino)-5-amino-1-(5''-phospho-D-ribosyl)-4-imidazolecarboxamide => D-erythro-1-(Imidazol-4-yl)glycerol 3-phosphate. N-(5'-Phospho-D-1'-ribulosylformimino)-5-amino-1-(5''-phospho-D-ribosyl)-4-imidazolecarboxamide + L-Glutamine <=> D-erythro-1-(Imidazol-4-yl)glycerol 3-phosphate + 1-(5'-Phosphoribosyl)-5-amino-4-imidazolecarboxamide + L-Glutamate (R04558, EC 4.3.2.10). Catalysed by imidazole glycerol-phosphate synthase subunit HisF: VPUCM_1221; imidazole glycerol-phosphate synthase subunit HisH: VPUCM_1219.
(6) D-erythro-1-(Imidazol-4-yl)glycerol 3-phosphate => 3-(Imidazol-4-yl)-2-oxopropyl phosphate. D-erythro-1-(Imidazol-4-yl)glycerol 3-phosphate <=> 3-(Imidazol-4-yl)-2-oxopropyl phosphate + H2O (R03457, EC 4.2.1.19). Catalysed by imidazoleglycerol-phosphate dehydratase / histidinol-phosphatase: VPUCM_1218.
(7) 3-(Imidazol-4-yl)-2-oxopropyl phosphate => L-Histidinol phosphate. L-Histidinol phosphate + 2-Oxoglutarate <=> 3-(Imidazol-4-yl)-2-oxopropyl phosphate + L-Glutamate (R03243, EC 2.6.1.9). Catalysed by histidinol-phosphate aminotransferase: VPUCM_1217.
(8) L-Histidinol phosphate => L-Histidinol. L-Histidinol phosphate + H2O <=> L-Histidinol + Orthophosphate (R03013, EC 3.1.3.15). Catalysed by imidazoleglycerol-phosphate dehydratase / histidinol-phosphatase: VPUCM_1218.
(9) L-Histidinol => L-Histidinal. L-Histidinol + NAD+ <=> L-Histidinal + NADH + H+ (R03012, EC 1.1.1.23). Catalysed by histidinol dehydrogenase: VPUCM_1216.
(10) L-Histidinal => L-Histidine. L-Histidinal + H2O + NAD+ <=> L-Histidine + NADH + H+ (R01163, EC 1.1.1.23). Catalysed by histidinol dehydrogenase: VPUCM_1216.

[Shikimate pathway, phosphoenolpyruvate + erythrose-4P => chorismate (module M00022, complete in this genome)]
(1) Phosphoenolpyruvate + D-Erythrose 4-phosphate => 2-Dehydro-3-deoxy-D-arabino-heptonate 7-phosphate. Phosphoenolpyruvate + D-Erythrose 4-phosphate + H2O <=> 2-Dehydro-3-deoxy-D-arabino-heptonate 7-phosphate + Orthophosphate (R01826, EC 2.5.1.54). Catalysed by 3-deoxy-7-phosphoheptulonate synthase: VPUCM_0534, VPUCM_1693, VPUCM_20493.
(2) 2-Dehydro-3-deoxy-D-arabino-heptonate 7-phosphate => 3-Dehydroquinate. 2-Dehydro-3-deoxy-D-arabino-heptonate 7-phosphate <=> 3-Dehydroquinate + Orthophosphate (R03083, EC 4.2.3.4). Catalysed by 3-dehydroquinate synthase: VPUCM_2847.
(3) 3-Dehydroquinate => 3-Dehydroshikimate. 3-Dehydroquinate <=> 3-Dehydroshikimate + H2O (R03084, EC 4.2.1.10). Catalysed by 3-dehydroquinate dehydratase II: VPUCM_2977.
(4) 3-Dehydroshikimate => Shikimate. Shikimate + NADP+ <=> 3-Dehydroshikimate + NADPH + H+ (R02413, EC 1.1.1.25). Catalysed by shikimate dehydrogenase: VPUCM_3113.
(5) Shikimate => Shikimate 3-phosphate. ATP + Shikimate <=> ADP + Shikimate 3-phosphate (R02412, EC 2.7.1.71). Catalysed by shikimate kinase: VPUCM_2848.
(6) Shikimate 3-phosphate => 5-O-(1-Carboxyvinyl)-3-phosphoshikimate. Phosphoenolpyruvate + Shikimate 3-phosphate <=> Orthophosphate + 5-O-(1-Carboxyvinyl)-3-phosphoshikimate (R03460, EC 2.5.1.19). Catalysed by 3-phosphoshikimate 1-carboxyvinyltransferase: VPUCM_2188.
(7) 5-O-(1-Carboxyvinyl)-3-phosphoshikimate => Chorismate. 5-O-(1-Carboxyvinyl)-3-phosphoshikimate <=> Chorismate + Orthophosphate (R01714, EC 4.2.3.5). Catalysed by chorismate synthase: VPUCM_2290.

[Tryptophan biosynthesis, chorismate => tryptophan (module M00023, complete in this genome)]
(1) Chorismate => Anthranilate. Chorismate + Ammonia <=> Anthranilate + Pyruvate + H2O (R00985, EC 4.1.3.27). Catalysed by anthranilate synthase component I: VPUCM_1262; anthranilate synthase component II: VPUCM_1261. Alternatively: Chorismate + L-Glutamine <=> Anthranilate + Pyruvate + L-Glutamate (R00986, EC 4.1.3.27). Catalysed by anthranilate synthase component I: VPUCM_1262; anthranilate synthase component II: VPUCM_1261.
(2) Anthranilate => N-(5-Phospho-D-ribosyl)anthranilate. N-(5-Phospho-D-ribosyl)anthranilate + Diphosphate <=> Anthranilate + 5-Phospho-alpha-D-ribose 1-diphosphate (R01073, EC 2.4.2.18). Catalysed by anthranilate phosphoribosyltransferase: VPUCM_1260.
(3) N-(5-Phospho-D-ribosyl)anthranilate <=> 1-(2-Carboxyphenylamino)-1-deoxy-D-ribulose 5-phosphate (R03509, EC 5.3.1.24). Catalysed by indole-3-glycerol phosphate synthase / phosphoribosylanthranilate isomerase: VPUCM_1259.
(4) 1-(2-Carboxyphenylamino)-1-deoxy-D-ribulose 5-phosphate => Indoleglycerol phosphate. 1-(2-Carboxyphenylamino)-1-deoxy-D-ribulose 5-phosphate <=> Indoleglycerol phosphate + CO2 + H2O (R03508, EC 4.1.1.48). Catalysed by indole-3-glycerol phosphate synthase / phosphoribosylanthranilate isomerase: VPUCM_1259.
(5) Indoleglycerol phosphate => L-Tryptophan. L-Serine + Indoleglycerol phosphate <=> L-Tryptophan + D-Glyceraldehyde 3-phosphate + H2O (R02722, EC 4.2.1.20). Catalysed by tryptophan synthase alpha chain: VPUCM_1257; tryptophan synthase beta chain: VPUCM_1258, VPUCM_21058.

[Glycolysis, core module involving three-carbon compounds (module M00002, complete in this genome)]
(1) Glycerone phosphate <=> D-Glyceraldehyde 3-phosphate. D-Glyceraldehyde 3-phosphate <=> Glycerone phosphate (R01015, EC 5.3.1.1). Catalysed by triosephosphate isomerase (TIM): VPUCM_0264.
(2) D-Glyceraldehyde 3-phosphate <=> 3-Phospho-D-glyceroyl phosphate. D-Glyceraldehyde 3-phosphate + Orthophosphate + NAD+ <=> 3-Phospho-D-glyceroyl phosphate + NADH + H+ (R01061, EC 1.2.1.12). Catalysed by glyceraldehyde 3-phosphate dehydrogenase (phosphorylating): VPUCM_20446, VPUCM_2245.
(3) 3-Phospho-D-glyceroyl phosphate <=> 3-Phospho-D-glycerate. ATP + 3-Phospho-D-glycerate <=> ADP + 3-Phospho-D-glyceroyl phosphate (R01512, EC 2.7.2.3). Catalysed by phosphoglycerate kinase: VPUCM_2682.
(4) 3-Phospho-D-glycerate <=> 2-Phospho-D-glycerate. 2-Phospho-D-glycerate <=> 3-Phospho-D-glycerate (R01518, EC 5.4.2.12). Catalysed by 2,3-bisphosphoglycerate-independent phosphoglycerate mutase: VPUCM_2926.
(5) 2-Phospho-D-glycerate <=> Phosphoenolpyruvate. 2-Phospho-D-glycerate <=> Phosphoenolpyruvate + H2O (R00658, EC 4.2.1.11). Catalysed by enolase 1/2/3: VPUCM_2648.
(6) Phosphoenolpyruvate => Pyruvate. ATP + Pyruvate <=> ADP + Phosphoenolpyruvate (R00200, EC 2.7.1.40). Catalysed by pyruvate kinase: VPUCM_0377, VPUCM_20726, VPUCM_2112.

[Ornithine biosynthesis, glutamate => ornithine (module M00028, complete in this genome)]
(1) L-Glutamate => N-Acetyl-L-glutamate. Acetyl-CoA + L-Glutamate <=> CoA + N-Acetyl-L-glutamate (R00259, EC 2.3.1.1). Catalysed by argininosuccinate lyase / amino-acid N-acetyltransferase: VPUCM_2858; amino-acid N-acetyltransferase: VPUCM_0868; N-acetylglutamate synthase: VPUCM_1403.
(2) N-Acetyl-L-glutamate => N-Acetyl-L-glutamate 5-phosphate. ATP + N-Acetyl-L-glutamate <=> ADP + N-Acetyl-L-glutamate 5-phosphate (R02649, EC 2.7.2.8). Catalysed by acetylglutamate kinase: VPUCM_2860.
(3) N-Acetyl-L-glutamate 5-phosphate => N-Acetyl-L-glutamate 5-semialdehyde. N-Acetyl-L-glutamate 5-semialdehyde + Orthophosphate + NADP+ <=> N-Acetyl-L-glutamate 5-phosphate + NADPH + H+ (R03443, EC 1.2.1.38). Catalysed by N-acetyl-gamma-glutamyl-phosphate reductase: VPUCM_2861.
(4) N-Acetyl-L-glutamate 5-semialdehyde => N-Acetylornithine. N-Acetylornithine + 2-Oxoglutarate <=> N-Acetyl-L-glutamate 5-semialdehyde + L-Glutamate (R02283, EC 2.6.1.11). Catalysed by acetylornithine/N-succinyldiaminopimelate aminotransferase: VPUCM_2896.
(5) N-Acetylornithine => L-Ornithine. N-Acetylornithine + H2O <=> Acetate + L-Ornithine (R00669, EC 3.5.1.16). Catalysed by acetylornithine deacetylase: VPUCM_2862.

[Pentose phosphate pathway, non-oxidative phase, fructose-6P => ribose-5P (module M00007, complete in this genome)]
(1) D-Fructose 6-phosphate + D-Glyceraldehyde 3-phosphate <=> D-Erythrose 4-phosphate + D-Xylulose 5-phosphate (R01067, EC 2.2.1.1). Catalysed by transketolase: VPUCM_20496, VPUCM_2687.
(2) D-Erythrose 4-phosphate + D-Fructose 6-phosphate <=> Sedoheptulose 7-phosphate + D-Glyceraldehyde 3-phosphate. Sedoheptulose 7-phosphate + D-Glyceraldehyde 3-phosphate <=> D-Erythrose 4-phosphate + D-Fructose 6-phosphate (R08575, EC 2.2.1.2). Catalysed by transaldolase: VPUCM_20497.
(3) Sedoheptulose 7-phosphate + D-Glyceraldehyde 3-phosphate <=> D-Ribose 5-phosphate + D-Xylulose 5-phosphate (R01641, EC 2.2.1.1). Catalysed by transketolase: VPUCM_20496, VPUCM_2687.
(4) D-Xylulose 5-phosphate <=> D-Ribulose 5-phosphate. D-Ribulose 5-phosphate <=> D-Xylulose 5-phosphate (R01529, EC 5.1.3.1). Catalysed by ribulose-phosphate 3-epimerase: VPUCM_2844.
(5) D-Ribulose 5-phosphate <=> D-Ribose 5-phosphate. D-Ribose 5-phosphate <=> D-Ribulose 5-phosphate (R01056, EC 5.3.1.6). Catalysed by ribose 5-phosphate isomerase A: VPUCM_2674.

[Serine biosynthesis, glycerate-3P => serine (module M00020, complete in this genome)]
(1) 3-Phospho-D-glycerate <=> 3-Phosphonooxypyruvate. 3-Phospho-D-glycerate + NAD+ <=> 3-Phosphonooxypyruvate + NADH + H+ (R01513, EC 1.1.1.95). Catalysed by D-3-phosphoglycerate dehydrogenase / 2-oxoglutarate reductase: VPUCM_2675.
(2) 3-Phosphonooxypyruvate <=> O-Phospho-L-serine. O-Phospho-L-serine + 2-Oxoglutarate <=> 3-Phosphonooxypyruvate + L-Glutamate (R04173, EC 2.6.1.52). Catalysed by phosphoserine aminotransferase: VPUCM_1971.
(3) O-Phospho-L-serine => L-Serine. O-Phospho-L-serine + H2O <=> L-Serine + Orthophosphate (R00582, EC 3.1.3.3). Catalysed by phosphoserine phosphatase: VPUCM_0812.

[Phenylalanine biosynthesis, chorismate => phenylpyruvate => phenylalanine (module M00024, complete in this genome)]
(1) Chorismate <=> Prephenate (R01715, EC 5.4.99.5). Catalysed by chorismate mutase / prephenate dehydratase: VPUCM_0542; chorismate mutase / prephenate dehydrogenase: VPUCM_0535.
(2) Prephenate => Phenylpyruvate. Prephenate <=> Phenylpyruvate + H2O + CO2 (R01373, EC 4.2.1.51, 4.2.1.91). Catalysed by cyclohexadienyl dehydratase: VPUCM_3147; chorismate mutase / prephenate dehydratase: VPUCM_0542.
(3) Phenylpyruvate => L-Phenylalanine. L-Phenylalanine + 2-Oxoglutarate <=> Phenylpyruvate + L-Glutamate (R00694, EC 2.6.1.1, 2.6.1.57, 2.6.1.9). Catalysed by aspartate aminotransferase: VPUCM_20830; histidinol-phosphate aminotransferase: VPUCM_1217; aromatic-amino-acid transaminase: VPUCM_1318.

[Tyrosine biosynthesis, chorismate => HPP => tyrosine (module M00025, complete in this genome)]
(1) Chorismate => Prephenate. Reaction R01715 (VPUCM_0542, VPUCM_0535), as in step 1 of module M00024.
(2) Prephenate => 3-(4-Hydroxyphenyl)pyruvate. Prephenate + NAD+ <=> 3-(4-Hydroxyphenyl)pyruvate + CO2 + NADH + H+ (R01728, EC 1.3.1.12). Catalysed by chorismate mutase / prephenate dehydrogenase: VPUCM_0535.
(3) 3-(4-Hydroxyphenyl)pyruvate => L-Tyrosine. L-Tyrosine + 2-Oxoglutarate <=> 3-(4-Hydroxyphenyl)pyruvate + L-Glutamate (R00734, EC 2.6.1.1, 2.6.1.57, 2.6.1.9). Catalysed by aspartate aminotransferase: VPUCM_20830; histidinol-phosphate aminotransferase: VPUCM_1217; aromatic-amino-acid transaminase: VPUCM_1318.

[Citrate cycle, first carbon oxidation, oxaloacetate => 2-oxoglutarate (module M00010, complete in this genome)]
(1) Oxaloacetate + Acetyl-CoA => Citrate. Citrate + CoA <=> Acetyl-CoA + H2O + Oxaloacetate (R00351, EC 2.3.3.1, 2.3.3.5). Catalysed by citrate synthase: VPUCM_2382; 2-methylcitrate synthase: VPUCM_1727.
(2) Citrate => Isocitrate. Citrate <=> cis-Aconitate + H2O (R01325, EC 4.2.1.3). Catalysed by aconitate hydratase 2 / 2-methylisocitrate dehydratase: VPUCM_2585. Then: Isocitrate <=> cis-Aconitate + H2O (R01900, EC 4.2.1.3). Catalysed by aconitate hydratase 2 / 2-methylisocitrate dehydratase: VPUCM_2585. Alternatively: Citrate <=> Isocitrate (R01324, EC 4.2.1.3). Catalysed by aconitate hydratase 2 / 2-methylisocitrate dehydratase: VPUCM_2585.
(3) Isocitrate => 2-Oxoglutarate. Isocitrate + NADP+ <=> Oxalosuccinate + NADPH + H+ (R01899, EC 1.1.1.42). Catalysed by isocitrate dehydrogenase: VPUCM_2197. Then: Oxalosuccinate <=> 2-Oxoglutarate + CO2 (R00268, EC 1.1.1.42). Catalysed by isocitrate dehydrogenase: VPUCM_2197. Alternatively: Isocitrate + NADP+ <=> 2-Oxoglutarate + CO2 + NADPH + H+ (R00267, EC 1.1.1.42). Catalysed by isocitrate dehydrogenase: VPUCM_2197.

[Proline biosynthesis, glutamate => proline (module M00015, complete in this genome)]
(1) L-Glutamate => L-Glutamyl 5-phosphate. ATP + L-Glutamate <=> ADP + L-Glutamyl 5-phosphate (R00239, EC 2.7.2.11). Catalysed by glutamate 5-kinase: VPUCM_2546.
(2) L-Glutamyl 5-phosphate => L-Glutamate 5-semialdehyde. L-Glutamate 5-semialdehyde + Orthophosphate + NADP+ <=> L-Glutamyl 5-phosphate + NADPH + H+ (R03313, EC 1.2.1.41). Catalysed by glutamate-5-semialdehyde dehydrogenase: VPUCM_2545.
(3) L-Glutamate 5-semialdehyde => (S)-1-Pyrroline-5-carboxylate. L-Glutamate 5-semialdehyde <=> (S)-1-Pyrroline-5-carboxylate + H2O (R03314). Non-enzymatic.
(4) (S)-1-Pyrroline-5-carboxylate => L-Proline. L-Proline + NADP+ <=> (S)-1-Pyrroline-5-carboxylate + NADPH + H+ (R01251, EC 1.5.1.2). Catalysed by pyrroline-5-carboxylate reductase: VPUCM_2699.

[Arginine biosynthesis, ornithine => arginine (module M00844, complete in this genome)]
(1) Carbamoyl phosphate + L-Ornithine => L-Citrulline. Carbamoyl phosphate + L-Ornithine <=> Orthophosphate + L-Citrulline (R01398, EC 2.1.3.3). Catalysed by ornithine carbamoyltransferase: VPUCM_2752.
(2) L-Citrulline + L-Aspartate => N-(L-Arginino)succinate. ATP + L-Citrulline + L-Aspartate <=> AMP + Diphosphate + N-(L-Arginino)succinate (R01954, EC 6.3.4.5). Catalysed by argininosuccinate synthase: VPUCM_2859.
(3) N-(L-Arginino)succinate => L-Arginine + Fumarate. N-(L-Arginino)succinate <=> Fumarate + L-Arginine (R01086, EC 4.3.2.1). Catalysed by argininosuccinate lyase / amino-acid N-acetyltransferase: VPUCM_2858.

[Cysteine biosynthesis, serine => cysteine (module M00021, complete in this genome)]
(1) L-Serine => O-Acetyl-L-serine. L-Serine + Acetyl-CoA <=> O-Acetyl-L-serine + CoA (R00586, EC 2.3.1.30). Catalysed by serine O-acetyltransferase: VPUCM_0198, VPUCM_2931.
(2) O-Acetyl-L-serine + Hydrogen sulfide => L-Cysteine. O-Acetyl-L-serine + Hydrogen sulfide <=> L-Cysteine + Acetate (R00897, EC 2.5.1.47). Catalysed by cysteine synthase: VPUCM_2431.

[Isoleucine biosynthesis, pyruvate => 2-oxobutanoate (module M00535, partly present)]
(1) Pyruvate => (R)-2-Methylmalate. Reaction R07399. No gene is listed for this step.
(2) (R)-2-Methylmalate => 2-Methylmaleate. (R)-2-Methylmalate <=> 2-Methylmaleate + H2O (R03896, EC 4.2.1.35). Catalysed by 3-isopropylmalate/(R)-2-methylmalate dehydratase large subunit: VPUCM_0365; 3-isopropylmalate/(R)-2-methylmalate dehydratase small subunit: VPUCM_0364.
(3) 2-Methylmaleate => D-erythro-3-Methylmalate. 2-Methylmaleate + H2O <=> D-erythro-3-Methylmalate (R03898, EC 4.2.1.35). Catalysed by 3-isopropylmalate/(R)-2-methylmalate dehydratase large subunit: VPUCM_0365; 3-isopropylmalate/(R)-2-methylmalate dehydratase small subunit: VPUCM_0364.
(4) D-erythro-3-Methylmalate => 2-Oxobutanoate. 2-Oxobutanoate + CO2 + NADH + H+ <=> D-erythro-3-Methylmalate + NAD+ (R00994, EC 1.1.1.85). Catalysed by 3-isopropylmalate dehydrogenase: VPUCM_0366.

[Cysteine biosynthesis, methionine => cysteine (module M00609, partly present)]
(1) L-Methionine => S-Adenosyl-L-methionine. Orthophosphate + Diphosphate + S-Adenosyl-L-methionine <=> ATP + L-Methionine + H2O (R00177, EC 2.5.1.6). Catalysed by S-adenosylmethionine synthetase: VPUCM_2688.
(2) S-Adenosyl-L-methionine => S-Adenosyl-L-homocysteine. Reaction R10404. No gene is listed for this step.
(3) S-Adenosyl-L-homocysteine => S-Ribosyl-L-homocysteine. S-Adenosyl-L-homocysteine + H2O <=> S-Ribosyl-L-homocysteine + Adenine (R00194, EC 3.2.2.9). Catalysed by adenosylhomocysteine nucleosidase: VPUCM_0471, VPUCM_20588.
(4) S-Ribosyl-L-homocysteine => L-Homocysteine. S-Ribosyl-L-homocysteine <=> (S)-4,5-Dihydroxypentane-2,3-dione + L-Homocysteine (R01291, EC 4.4.1.21). Catalysed by S-ribosylhomocysteine lyase: VPUCM_2623.
(5) L-Homocysteine => L-Cystathionine. Reaction R10305. No gene is listed for this step.
(6) L-Cystathionine => L-Cysteine. Reaction R01001. No gene is listed for this step.

[Formaldehyde assimilation, ribulose monophosphate pathway (module M00345, partly present)]
(1) D-Ribulose 5-phosphate + Formaldehyde <=> D-arabino-Hex-3-ulose 6-phosphate. Reaction R05338. No gene is listed for this step.
(2) D-arabino-Hex-3-ulose 6-phosphate <=> D-Fructose 6-phosphate. Reaction R05339. No gene is listed for this step.
(3) D-Fructose 6-phosphate <=> D-Fructose 1,6-bisphosphate. ATP + D-Fructose 6-phosphate <=> ADP + D-Fructose 1,6-bisphosphate (R00756, EC 2.7.1.11). Catalysed by 6-phosphofructokinase 1: VPUCM_2953.
(4) D-Fructose 1,6-bisphosphate <=> D-Glyceraldehyde 3-phosphate. D-Fructose 1,6-bisphosphate <=> Glycerone phosphate + D-Glyceraldehyde 3-phosphate (R01068, EC 4.1.2.13). Catalysed by fructose-bisphosphate aldolase, class II: VPUCM_0787, VPUCM_2681.

[Further reactions]
* N-Acetyl-L-citrulline => L-Citrulline. N-Acetyl-L-citrulline + H2O <=> Acetate + L-Citrulline (R09107, EC 3.5.1.16). Catalysed by acetylornithine deacetylase: VPUCM_2862.
* L-Threonine => 2-Oxobutanoate. L-Threonine <=> 2-Oxobutanoate + Ammonia (R00996, EC 4.3.1.19). Catalysed by threonine dehydratase: VPUCM_3144.
* O-Phospho-L-homoserine => L-Threonine. O-Phospho-L-homoserine + H2O <=> L-Threonine + Orthophosphate (R01466, EC 4.2.3.1). Catalysed by threonine synthase: VPUCM_0487.
* Prephenate => L-Arogenate. Oxaloacetate + L-Arogenate <=> L-Aspartate + Prephenate (R01731, EC 2.6.1.57). Catalysed by aromatic-amino-acid transaminase: VPUCM_1318.
* L-Arogenate => L-Phenylalanine. L-Arogenate <=> L-Phenylalanine + H2O + CO2 (R00691, EC 4.2.1.51, 4.2.1.91). Catalysed by cyclohexadienyl dehydratase: VPUCM_3147; chorismate mutase / prephenate dehydratase: VPUCM_0542.
* D-Ribose 5-phosphate => 5-Phospho-alpha-D-ribose 1-diphosphate. ATP + D-Ribose 5-phosphate <=> AMP + 5-Phospho-alpha-D-ribose 1-diphosphate (R01049, EC 2.7.6.1). Catalysed by ribose-phosphate pyrophosphokinase: VPUCM_2484.
* L-Aspartate 4-semialdehyde => L-2,4-Diaminobutanoate. L-Glutamate + L-Aspartate 4-semialdehyde <=> 2-Oxoglutarate + L-2,4-Diaminobutanoate (R06977, EC 2.6.1.76). Catalysed by diaminobutyrate-2-oxoglutarate transaminase: VPUCM_1276, VPUCM_1802.
* 3-Methyl-2-oxobutanoic acid => alpha-Isopropylmalate. alpha-Isopropylmalate + CoA <=> Acetyl-CoA + 3-Methyl-2-oxobutanoic acid + H2O (R01213, EC 2.3.3.13). Catalysed by 2-isopropylmalate synthase: VPUCM_0367, VPUCM_21195.
* alpha-Isopropylmalate => (2R,3S)-3-Isopropylmalate. (2R,3S)-3-Isopropylmalate <=> alpha-Isopropylmalate (R10170, EC 4.2.1.33). Catalysed by 3-isopropylmalate/(R)-2-methylmalate dehydratase large subunit: VPUCM_0365; 3-isopropylmalate/(R)-2-methylmalate dehydratase small subunit: VPUCM_0364.
* (2R,3S)-3-Isopropylmalate => 4-Methyl-2-oxopentanoate. (2R,3S)-3-Isopropylmalate + NAD+ <=> 4-Methyl-2-oxopentanoate + CO2 + NADH + H+ (R10052, EC 1.1.1.85). Catalysed by 3-isopropylmalate dehydrogenase: VPUCM_0366.
* L-Aspartate <=> Oxaloacetate. L-Aspartate + 2-Oxoglutarate <=> Oxaloacetate + L-Glutamate (R00355, EC 2.6.1.1). Catalysed by aspartate aminotransferase: VPUCM_20830.
* L-Aspartate => L-Asparagine. ATP + L-Aspartate + L-Glutamine + H2O <=> AMP + Diphosphate + L-Asparagine + L-Glutamate (R00578, EC 6.3.5.4). Catalysed by asparagine synthase (glutamine-hydrolysing): VPUCM_2397.
* L-Glutamate => L-Glutamine. ATP + L-Glutamate + Ammonia <=> ADP + Orthophosphate + L-Glutamine (R00253, EC 6.3.1.2). Catalysed by glutamine synthetase: VPUCM_0115.
* L-Glutamine => L-Glutamate. 2 L-Glutamate + NADP+ <=> L-Glutamine + 2-Oxoglutarate + NADPH + H+ (R00114, EC 1.4.1.13). Catalysed by glutamate synthase (NADPH) large chain: VPUCM_0474, VPUCM_0476; glutamate synthase (NADPH) small chain: VPUCM_0473, VPUCM_0475.
* L-Threonine <=> Glycine. L-Threonine <=> Glycine + Acetaldehyde (R00751, EC 4.1.2.48). Catalysed by threonine aldolase: VPUCM_20895.
* Glycine <=> L-Serine. 5,10-Methylenetetrahydrofolate + Glycine + H2O <=> Tetrahydrofolate + L-Serine (R00945, EC 2.1.2.1). Catalysed by glycine hydroxymethyltransferase: VPUCM_20706, VPUCM_2507.
* L-Serine => Pyruvate. L-Serine <=> Pyruvate + Ammonia (R00220, EC 4.3.1.17, 4.3.1.19). Catalysed by L-serine dehydratase: VPUCM_1329, VPUCM_20246; threonine dehydratase: VPUCM_3144.
* 2-Oxoglutarate <=> L-Glutamate. L-Alanine + 2-Oxoglutarate <=> Pyruvate + L-Glutamate (R00258, EC 2.6.1.2). Catalysed by alanine-synthesizing transaminase: VPUCM_1028.
* (S)-1-Pyrroline-5-carboxylate => L-Proline. L-Proline + NAD+ <=> (S)-1-Pyrroline-5-carboxylate + NADH + H+ (R01248, EC 1.5.1.2). Catalysed by pyrroline-5-carboxylate reductase: VPUCM_2699.
* O-Phospho-L-serine => L-Cysteine. O-Phospho-L-serine + Hydrogen sulfide <=> L-Cysteine + Orthophosphate (R07274, EC 2.5.1.47). Catalysed by cysteine synthase: VPUCM_2431.
* L-Phenylalanine => L-Tyrosine. Tetrahydrobiopterin + L-Phenylalanine + Oxygen <=> Dihydrobiopterin + L-Tyrosine + H2O (R01795, EC 1.14.16.1). Catalysed by phenylalanine-4-hydroxylase: VPUCM_21066.
* L-Histidinol => L-Histidine. L-Histidinol + 2 NAD+ + H2O <=> L-Histidine + 2 NADH + 2 H+ (R01158, EC 1.1.1.23). Catalysed by histidinol dehydrogenase: VPUCM_1216.
* L-Leucine <=> 4-Methyl-2-oxopentanoate. L-Leucine + 2-Oxoglutarate <=> 4-Methyl-2-oxopentanoate + L-Glutamate (R01090, EC 2.6.1.42). Catalysed by branched-chain amino acid aminotransferase: VPUCM_3142.

[Modules complete in this genome]
* Valine/isoleucine biosynthesis, pyruvate => valine / 2-oxobutanoate => isoleucine (M00019)
* Serine biosynthesis, glycerate-3P => serine (M00020)
* Cysteine biosynthesis, serine => cysteine (M00021)
* Shikimate pathway, phosphoenolpyruvate + erythrose-4P => chorismate (M00022)
* Tryptophan biosynthesis, chorismate => tryptophan (M00023)
* Phenylalanine biosynthesis, chorismate => phenylpyruvate => phenylalanine (M00024)
* Tyrosine biosynthesis, chorismate => HPP => tyrosine (M00025)
* Histidine biosynthesis, PRPP => histidine (M00026)
* Ornithine biosynthesis, glutamate => ornithine (M00028)
* Ectoine biosynthesis, aspartate => ectoine (M00033)
* Citrate cycle, first carbon oxidation, oxaloacetate => 2-oxoglutarate (M00010)
* Glycolysis, core module involving three-carbon compounds (M00002)
* PRPP biosynthesis, ribose-5P => PRPP (M00005)
* Pentose phosphate pathway, non-oxidative phase, fructose-6P => ribose-5P (M00007)
* Proline biosynthesis, glutamate => proline (M00015)
* Lysine biosynthesis, succinyl-DAP pathway, aspartate => lysine (M00016)
* Methionine biosynthesis, aspartate => homoserine => methionine (M00017)
* Threonine biosynthesis, aspartate => homoserine => threonine (M00018)
* Isoleucine biosynthesis, threonine => 2-oxobutanoate => isoleucine (M00570)
* Leucine biosynthesis, 2-oxoisovalerate => 2-oxoisocaproate (M00432)
* Arginine biosynthesis, ornithine => arginine (M00844)
